EMBL GEMs Prevotella intermedia ATCC 25611 DSM 20706: Butanoate metabolism
Organism: Prevotella intermedia ATCC 25611 DSM 20706
3 reactions and 2 genes.
The model file names no subsystems; reactions are grouped by the subsystem or pathway that their identifiers have in BiGG, VMH, KEGG or MetaCyc, so a group may be only a fragment of its pathway.

- ATP + Butyrate (n-C4:0) => ADP + Butanoyl phosphate in the cytosol. Butyrate kinase (EC 2.7.2.7), encoded by buk [WP_028905326_1].
- Butanoyl-CoA + Phosphate <=> CoA + Butanoyl phosphate in the cytosol. Phosphate butyryltransferase (EC 2.3.1.19), encoded by BWX39_RS09530 [WP_028905325_1].
- CO2 + H2O <=> H+ + Bicarbonate in the cytosol. HCO3 equilibration reaction (EC 4.2.1.1), spontaneous (no gene).